MetaCyc:selenate reduction in an organism or community that the file does not name
Subsystem of Model Exported from COBRA Toolbox (emilpaulitz/PCM), a genome-scale metabolic model of an organism or community that the file does not name. It holds 4 reactions and 4 genes.

- Adenosine 5-triphosphate + H+, proton + Selenate + 0.413873 prot_Q43870 → Diphosphate, Pyrophosphate + Adenylyl selenate in the chloroplast. ATP:selenate adenylyltransferase (EC 2.7.7.4), encoded by At1g19920. Imported from aragem model, gpr from Uniprot
- Adenosine 5-triphosphate + H+, proton + Selenate + 0.39706 prot_Q9LIK9 → Diphosphate, Pyrophosphate + Adenylyl selenate in the chloroplast. ATP:selenate adenylyltransferase (EC 2.7.7.4), encoded by At3g22890. Imported from aragem model, gpr from Uniprot
- Adenosine 5-triphosphate + H+, proton + Selenate + 0.401466 prot_O23324 → Diphosphate, Pyrophosphate + Adenylyl selenate in the chloroplast. ATP:selenate adenylyltransferase (EC 2.7.7.4), encoded by At4g14680. Imported from aragem model, gpr from Uniprot
- Adenosine 5-triphosphate + H+, proton + Selenate + 0.402207 prot_Q9S7D8 → Diphosphate, Pyrophosphate + Adenylyl selenate in the chloroplast. ATP:selenate adenylyltransferase (EC 2.7.7.4), encoded by At5g43780. Imported from aragem model, gpr from Uniprot